# Glycerolipid metabolism - Rhizobium sp. N731
KEGG pathway rhx00561
Organism: Rhizobium sp. N731 (Prokaryotes > Bacteria > Alphaproteobacteria > Rhizobium)
Derived from the reference map by orthology, which does not show that the pathway is active here.
Class: Metabolism > Lipid metabolism

Reactions
* 1-Acyl-sn-glycerol 3-phosphate => Phosphatidate. Phosphatidate + CoA <=> 1-Acyl-sn-glycerol 3-phosphate + Acyl-CoA (R02241, EC 2.3.1.51). Catalysed by 1-acyl-sn-glycerol-3-phosphate acyltransferase: AMK02_CH03927.
* UDP-glucose => UDP-6-sulfoquinovose. UDP-glucose + Sulfite <=> UDP-6-sulfoquinovose + H2O (R05775, EC 3.13.1.1). Catalysed by UDP-sulfoquinovose synthase: AMK02_CH03574.
* Glycerol => sn-Glycerol 3-phosphate. ATP + Glycerol <=> ADP + sn-Glycerol 3-phosphate (R00847, EC 2.7.1.30). Catalysed by glycerol kinase: glpK-1 (AMK02_CH02466), glpK-2 (AMK02_CH03208), glpK-3 (AMK02_PA00025).
* Acyl phosphate + sn-Glycerol 3-phosphate => 1-Acyl-sn-glycerol 3-phosphate. Acyl phosphate + sn-Glycerol 3-phosphate <=> 1-Acyl-sn-glycerol 3-phosphate + Orthophosphate (R12241, EC 2.3.1.275). Catalysed by acyl phosphate:glycerol-3-phosphate acyltransferase: plsY-1 (AMK02_CH01001), plsY-2 (AMK02_CH01679).
* 1,2-Diacyl-sn-glycerol => Phosphatidate. ATP + 1,2-Diacyl-sn-glycerol <=> ADP + Phosphatidate (R02240, EC 2.7.1.107). Catalysed by diacylglycerol kinase (ATP): dgkA (AMK02_CH02517).
* Digalactosyl-diacylglycerol => 1,2-Diacyl-3-beta-D-galactosyl-sn-glycerol. Digalactosyl-diacylglycerol + H2O <=> 1,2-Diacyl-3-beta-D-galactosyl-sn-glycerol + D-Galactose (R04470, EC 3.2.1.22). Catalysed by alpha-galactosidase: agaL-1 (AMK02_PE00105), agaL-2 (AMK02_PE00110).
* 1,2-Diacyl-sn-glycerol => 1,2-Diacyl-3-alpha-D-glucosyl-sn-glycerol. UDP-glucose + 1,2-Diacyl-sn-glycerol <=> UDP + 1,2-Diacyl-3-alpha-D-glucosyl-sn-glycerol (R10850, EC 2.4.1.337). Catalysed by 1,2-diacylglycerol 3-alpha-glucosyltransferase/glucuronosyltransferase: AMK02_CH03195.
* Glycerone => Glycerone phosphate. ATP + Glycerone <=> ADP + Glycerone phosphate (R01011, EC 2.7.1.29). Catalysed by glycerone kinase: AMK02_CH02611.
* Glycerone => Glycerone phosphate. Phosphoenolpyruvate + Glycerone <=> Pyruvate + Glycerone phosphate (R01012, EC 2.7.1.121). Catalysed by phosphoenolpyruvate---glycerone phosphotransferase subunit DhaK: dhaK-1 (AMK02_CH02617), dhaK-2 (AMK02_PD00037); phosphoenolpyruvate---glycerone phosphotransferase subunit DhaL: dhaL-1 (AMK02_CH02612), dhaL-2 (AMK02_PD00036); phosphoenolpyruvate---glycerone phosphotransferase subunit DhaM: dhaM (AMK02_CH02613).
* D-Glyceraldehyde <=> D-Glycerate. D-Glyceraldehyde + NAD+ + H2O <=> D-Glycerate + NADH + H+ (R01752, EC 1.2.1.3). Catalysed by aldehyde dehydrogenase (NAD+): AMK02_PD00293, AMK02_PD00317.
* D-Glycerate => 2-Phospho-D-glycerate. D-Glycerate + ATP <=> 2-Phospho-D-glycerate + ADP (R08572, EC 2.7.1.165). Catalysed by glycerate 2-kinase: ttuD (AMK02_CH01844).
* Glycerol <=> D-Glyceraldehyde. Glycerol + NADP+ <=> D-Glyceraldehyde + NADPH + H+ (R01041, EC 1.1.1.2). Catalysed by alcohol dehydrogenase (NADP+): adhC (AMK02_CH02849).
* Acyl-[acyl-carrier protein] => Acyl phosphate. Acyl-[acyl-carrier protein] + Orthophosphate <=> Acyl phosphate + Acyl-carrier protein (R12240, EC 2.3.1.274). Catalysed by phosphate acyltransferase: plsX (AMK02_CH01570).
